One subsystem of Skeletal Muscle ['T3(81427)'] (ACabbia/tissueModels-distance), a genome-scale metabolic model of an organism or community that the file does not name: 436 reactions and 64 genes (part 3 of 3).
The model file names no subsystems; reactions are grouped by the subsystem or pathway that their identifiers have in BiGG, VMH, KEGG or MetaCyc, so a group may be only a fragment of its pathway.

303. fatty acid beta oxidation(C12DC-->C10DC)x
   dodecanedioylcoa + coenzyme A(4-) + H2O + NAD(1-) + dioxygen => acetyl-CoA(4-) + hydrogen peroxide + H+ + NADH(2-) + sebacoylcoa  (peroxisome)
   Genes: HGNC:119 and HGNC:3247 and HGNC:5213 and HGNC:82

304. production of sebacoyl carnitine
   (R)-carnitine + sebacoylcoa <=> sebacoyl carnitine + coenzyme A(4-)  (peroxisome)
   Genes: HGNC:2366

305. fatty acid beta xoidation(C14:1-->C12:1)x
   coenzyme A(4-) + H2O + NAD(1-) + dioxygen + 5-tetradecenoylcoa => acetyl-CoA(4-) + cis-dodec-3-enoyl-CoA(4-) + hydrogen peroxide + H+ + NADH(2-)  (peroxisome)
   Genes: HGNC:119 and HGNC:3247 and HGNC:5213 and HGNC:82

306. isomerization(C12:1)x
   cis-dodec-3-enoyl-CoA(4-) => trans-dodec-2-enoyl-CoA(4-)  (peroxisome)
   Genes: HGNC:14601 or HGNC:3247

307. fatty acid beta oxidation(C14:2-->C12:2)x
   coenzyme A(4-) + H2O + NAD(1-) + dioxygen + (3E,5Z)-tetradecadienoyl-CoA(4-) => acetyl-CoA(4-) + hydrogen peroxide + H+ + NADH(2-) + (3Z,6Z)-dodecadienoyl-CoA(4-)  (peroxisome)
   Genes: HGNC:119 and HGNC:3247 and HGNC:5213 and HGNC:82

308. isomerization(C12:2)x
   4 H+ + (3Z,6Z)-dodecadienoyl-CoA(4-) => 2,6-dodecadienoylcoa  (peroxisome)
   Genes: HGNC:14601 or HGNC:3247

309. fatty acid beta oxidation(C12:2-->C10:1)x
   2,6-dodecadienoylcoa + coenzyme A(4-) + H2O + NAD(1-) => acetyl-CoA(4-) + cis-dec-4-enoyl-CoA + H+ + NADH(2-)  (peroxisome)
   Genes: HGNC:3247 and HGNC:5213 and HGNC:82

310. RE1519
   cis-dec-4-enoyl-CoA + FAD => (2-trans,4-cis)-deca-2,4-dienoyl-CoA + FADH2(2-)  (peroxisome)

311. RE1516
   FAD + linoleoyl-CoA <=> trans,cis,cis-2,9,12-octadecatrienoyl-CoA + FADH2(2-)  (peroxisome)

312. RE1523
   trans,cis,cis-2,9,12-octadecatrienoyl-CoA + H2O <=> (3S)-3-hydroxylinoleoyl-CoA  (peroxisome)
   Genes: HGNC:3247

313. fatty acid beta oxidation(C10:1-->C10:2)x
   cis-dec-4-enoyl-CoA + dioxygen => (2-trans,4-cis)-deca-2,4-dienoyl-CoA + hydrogen peroxide  (peroxisome)
   Genes: HGNC:119

314. fatty acid beta oxidation(C14:3-->C12:3)x
   5,8,11-tetradecatrienoylcoa + coenzyme A(4-) + H2O + NAD(1-) + dioxygen => 3,6,9-dodecatrienoylcoa + acetyl-CoA(4-) + hydrogen peroxide + H+ + NADH(2-)  (peroxisome)
   Genes: HGNC:119 and HGNC:3247 and HGNC:5213 and HGNC:82

315. isomerization(C12:3)x
   3,6,9-dodecatrienoylcoa => 2,6,9-dodecatrienoylcoa  (peroxisome)
   Genes: HGNC:14601 or HGNC:3247

316. fatty acid beta oxidation(C14DC-->C12DC)x
   tetradecanedioylcoa + coenzyme A(4-) + H2O + NAD(1-) + dioxygen => acetyl-CoA(4-) + dodecanedioylcoa + hydrogen peroxide + H+ + NADH(2-)  (peroxisome)
   Genes: HGNC:119 and HGNC:3247 and HGNC:5213 and HGNC:82

317. fatty acid beta xoidation(C16:1-->C14:1)x
   coenzyme A(4-) + H2O + 7-hexadecenoylcoa + NAD(1-) + dioxygen => acetyl-CoA(4-) + hydrogen peroxide + H+ + NADH(2-) + 5-tetradecenoylcoa  (peroxisome)
   Genes: HGNC:119 and HGNC:3247 and HGNC:5213 and HGNC:82

318. fatty acid beta oxidation(C16:3-->C14:2)x
   2,7,10-hexadecatrienoylcoa + coenzyme A(4-) + H2O + NAD(1-) => acetyl-CoA(4-) + H+ + NADH(2-) + (3E,5Z)-tetradecadienoyl-CoA(4-)  (peroxisome)
   Genes: HGNC:3247 and HGNC:5213 and HGNC:82

319. fatty acid beta oxidation(C16:4-->C14:3)x
   2,7,10,13-hexadecatetraenoylcoa + coenzyme A(4-) + H2O + NAD(1-) => 5,8,11-tetradecatrienoylcoa + acetyl-CoA(4-) + H+ + NADH(2-)  (peroxisome)
   Genes: HGNC:3247 and HGNC:5213 and HGNC:82

320. fatty acid beta oxidation(C16DC-->C14DC)x
   coenzyme A(4-) + H2O + hexadecanedioylcoa + NAD(1-) + dioxygen => acetyl-CoA(4-) + tetradecanedioylcoa + hydrogen peroxide + H+ + NADH(2-)  (peroxisome)
   Genes: HGNC:119 and HGNC:3247 and HGNC:5213 and HGNC:82

321. fatty acid beta xoidation(C18:1-->C16:1)x
   coenzyme A(4-) + H2O + NAD(1-) + dioxygen + oleoyl-CoA(4-) => acetyl-CoA(4-) + hydrogen peroxide + H+ + 7-hexadecenoylcoa + NADH(2-)  (peroxisome)
   Genes: HGNC:119 and HGNC:3247 and HGNC:5213 and HGNC:82

322. fatty acid beta oxidation(C18:4-->C16:3)x
   2,6,9,12-octadecatetraenoylcoa + coenzyme A(4-) + H2O + NAD(1-) => 4,7,10-hexadecatrienoylcoa + acetyl-CoA(4-) + H+ + NADH(2-)  (peroxisome)
   Genes: HGNC:3247 and HGNC:5213 and HGNC:82

323. fatty acid beta oxidation(C16:3-->C16:4)x
   4,7,10-hexadecatrienoylcoa + dioxygen => hydrogen peroxide + 2,4,7,10-hexadecatetraenoylcoa  (peroxisome)
   Genes: HGNC:119

324. fatty acid beta oxidation(C16:4-->C16:3)x
   H+ + 2,4,7,10-hexadecatetraenoylcoa + NADPH(4-) => 3,7,10-hexadecatrienoylcoa + NADP(3-)  (peroxisome)
   Genes: HGNC:2754

325. isomerization(C16:3)x
   3,7,10-hexadecatrienoylcoa => 2,7,10-hexadecatrienoylcoa  (peroxisome)
   Genes: HGNC:14601 or HGNC:3247

326. fatty acid beta oxidation(C18:4-->C16:4)x
   coenzyme A(4-) + H2O + NAD(1-) + dioxygen + (6Z,9Z,12Z,15Z)-octadecatetraenoyl-CoA(4-) => 4,7,10,13-hexadecatetraenoylcoa + acetyl-CoA(4-) + hydrogen peroxide + H+ + NADH(2-)  (peroxisome)
   Genes: HGNC:119 and HGNC:3247 and HGNC:5213 and HGNC:82

327. fatty acid beta oxidation(C16:4-->C16:5)x
   4,7,10,13-hexadecatetraenoylcoa + dioxygen => hydrogen peroxide + 2,4,7,10,13-hexadecapentaenoylcoa  (peroxisome)
   Genes: HGNC:119

328. fatty acid beta oxidation(C16:5-->C16:4)x
   H+ + 2,4,7,10,13-hexadecapentaenoylcoa + NADPH(4-) => 3,7,10,13-hexadecatetraenoylcoa + NADP(3-)  (peroxisome)
   Genes: HGNC:2754

329. isomerization(C16:4)x
   3,7,10,13-hexadecatetraenoylcoa => 2,7,10,13-hexadecatetraenoylcoa  (peroxisome)
   Genes: HGNC:14601 or HGNC:3247

330. fatty acid beta xoidation(C20:1-->C18:1)x
   coenzyme A(4-) + 11-eicosenoylcoa + H2O + NAD(1-) + dioxygen => acetyl-CoA(4-) + hydrogen peroxide + H+ + NADH(2-) + oleoyl-CoA(4-)  (peroxisome)
   Genes: HGNC:119 and HGNC:3247 and HGNC:5213 and HGNC:82

331. fatty acid beta oxidation(C20:5-->C18:4)x
   coenzyme A(4-) + 2,5,8,11,14-eicosapentaenoylcoa + H2O + NAD(1-) => 3,6,9,12-octadecatetraenoylcoa + acetyl-CoA(4-) + H+ + NADH(2-)  (peroxisome)
   Genes: HGNC:3247 and HGNC:5213 and HGNC:82

332. isomerization(C18:4)x
   3,6,9,12-octadecatetraenoylcoa => 2,6,9,12-octadecatetraenoylcoa  (peroxisome)
   Genes: HGNC:14601 or HGNC:3247

333. fatty acid beta oxidation(C22:1-->C20:1)x
   coenzyme A(4-) + 13-docosenoylcoa + H2O + NAD(1-) + dioxygen => acetyl-CoA(4-) + 11-eicosenoylcoa + hydrogen peroxide + H+ + NADH(2-)  (peroxisome)
   Genes: HGNC:119 and HGNC:3247 and HGNC:5213 and HGNC:82

334. fatty acid beta oxidation(C22:5-->C20:4)x
   2,7,10,13,16-docosapentenoylcoa + coenzyme A(4-) + H2O + NAD(1-) => acetyl-CoA(4-) + 5,8,11,14-eicosatetraenoylcoa + H+ + NADH(2-)  (peroxisome)
   Genes: HGNC:3247 and HGNC:5213 and HGNC:82

335. fatty acid beta oxidation(C20:4-->C20:5)x
   5,8,11,14-eicosatetraenoylcoa + dioxygen => 2,5,8,11,14-eicosapentaenoylcoa + hydrogen peroxide  (peroxisome)
   Genes: HGNC:119

336. fatty acid beta oxidation(C24:1-->C22:1)x
   coenzyme A(4-) + H2O + NAD(1-) + (15Z)-tetracosenoyl-CoA(4-) + dioxygen => acetyl-CoA(4-) + 13-docosenoylcoa + hydrogen peroxide + H+ + NADH(2-)  (peroxisome)
   Genes: (HGNC:10606 and HGNC:119 and HGNC:5213) or (HGNC:119 and HGNC:5213 and HGNC:82)

337. Fatty acid beta oxidation(C24-->C22)x
   coenzyme A(4-) + H2O + NAD(1-) + dioxygen + tetracosanoyl-CoA(4-) => acetyl-CoA(4-) + behenoyl-CoA(4-) + hydrogen peroxide + H+ + NADH(2-)  (peroxisome)
   Genes: HGNC:119 and HGNC:3247 and HGNC:5213 and HGNC:82

338. Beta oxidation of long chain fatty acid
   coenzyme A(4-) + behenoyl-CoA(4-) + H2O + NAD(1-) + dioxygen => acetyl-CoA(4-) + icosanoyl-CoA + hydrogen peroxide + H+ + NADH(2-)  (peroxisome)
   Genes: (HGNC:10606 and HGNC:119 and (HGNC:3247 or HGNC:5213)) or (HGNC:119 and (HGNC:3247 or HGNC:5213) and HGNC:82)

339. Beta oxidation of long chain fatty acid
   cis-dec-4-enoyl-CoA + coenzyme A(4-) + H2O + NAD(1-) + NADPH(4-) + dioxygen => acetyl-CoA(4-) + hydrogen peroxide + NADH(2-) + NADP(3-) + octanoyl-CoA(4-)  (peroxisome)
   Genes: (HGNC:10606 and HGNC:119 and HGNC:2754 and (HGNC:3247 or HGNC:5213)) or (HGNC:119 and HGNC:2754 and (HGNC:3247 or HGNC:5213) and HGNC:82)

340. Beta oxidation of long chain fatty acid
   coenzyme A(4-) + lauroyl-CoA(4-) + H2O + NAD(1-) + dioxygen => acetyl-CoA(4-) + decanoyl-CoA(4-) + hydrogen peroxide + H+ + NADH(2-)  (peroxisome)
   Genes: (HGNC:10606 and HGNC:119 and (HGNC:3247 or HGNC:5213)) or (HGNC:119 and (HGNC:3247 or HGNC:5213) and HGNC:82)

341. Beta oxidation of long chain fatty acid
   C12:2 fatty acyl-coa, derived from C18:3 + coenzyme A(4-) + H2O + NAD(1-) => acetyl-CoA(4-) + cis-dec-4-enoyl-CoA + H+ + NADH(2-)  (peroxisome)
   Genes: (HGNC:10606 and (HGNC:3247 or HGNC:5213)) or ((HGNC:3247 or HGNC:5213) and HGNC:82)

342. Beta oxidation of long chain fatty acid
   coenzyme A(4-) + H2O + NAD(1-) + dioxygen + myristoyl-CoA(4-) => acetyl-CoA(4-) + lauroyl-CoA(4-) + hydrogen peroxide + H+ + NADH(2-)  (peroxisome)
   Genes: (HGNC:10606 and HGNC:119 and (HGNC:3247 or HGNC:5213)) or (HGNC:119 and (HGNC:3247 or HGNC:5213) and HGNC:82)

343. Beta oxidation of long chain fatty acid
   C14:2 fatty acyl-coa, derived from C18:3 + coenzyme A(4-) + H2O + NAD(1-) + dioxygen => acetyl-CoA(4-) + C12:2 fatty acyl-coa, derived from C18:3 + hydrogen peroxide + H+ + NADH(2-)  (peroxisome)
   Genes: (HGNC:10606 and HGNC:119 and (HGNC:3247 or HGNC:5213)) or (HGNC:119 and (HGNC:3247 or HGNC:5213) and HGNC:82)

344. Beta oxidation of long chain fatty acid
   coenzyme A(4-) + H2O + NAD(1-) + dioxygen + palmitoyl-CoA(4-) => acetyl-CoA(4-) + hydrogen peroxide + H+ + NADH(2-) + myristoyl-CoA(4-)  (peroxisome)
   Genes: (HGNC:10606 and HGNC:119 and (HGNC:3247 or HGNC:5213)) or (HGNC:119 and (HGNC:3247 or HGNC:5213) and HGNC:82)

345. EC:1.3.3.6
   dioxygen + myristoyl-CoA(4-) => hydrogen peroxide + trans-tetradec-2-enoyl-CoA(4-)  (peroxisome)
   Genes: HGNC:119 or HGNC:121

346. (S)-3-Hydroxytetradecanoyl-CoA hydro-lyase Fatty acid elongation in mitochondria / Fatty acid metabolism EC:4.2.1.17
   H2O + trans-tetradec-2-enoyl-CoA(4-) => (S)-3-hydroxytetradecanoyl-CoA(4-)  (peroxisome)
   Genes: HGNC:3151 and HGNC:3247 and HGNC:4801

347. Beta oxidation of long chain fatty acid
   C16:3 fatty acyl-coa, derived from C18:3 + coenzyme A(4-) + H2O + NAD(1-) + NADPH(4-) + dioxygen => acetyl-CoA(4-) + C14:2 fatty acyl-coa, derived from C18:3 + hydrogen peroxide + NADH(2-) + NADP(3-)  (peroxisome)
   Genes: (HGNC:10606 and HGNC:119 and HGNC:2754 and (HGNC:3247 or HGNC:5213)) or (HGNC:119 and HGNC:2754 and (HGNC:3247 or HGNC:5213) and HGNC:82)

348. Beta oxidation of long chain fatty acid
   coenzyme A(4-) + H2O + gamma-linolenoyl-CoA(4-) + NAD(1-) + dioxygen => acetyl-CoA(4-) + C16:3 fatty acyl-coa, derived from C18:3 + hydrogen peroxide + H+ + NADH(2-)  (peroxisome)
   Genes: (HGNC:10606 and HGNC:119 and (HGNC:3247 or HGNC:5213)) or (HGNC:119 and (HGNC:3247 or HGNC:5213) and HGNC:82)

349. Beta oxidation of long chain fatty acid
   C18:4 fatty acyl-coa + coenzyme A(4-) + H2O + NAD(1-) => acetyl-CoA(4-) + C16:3 fatty acyl-coa, derived from C18:3 + H+ + NADH(2-)  (peroxisome)
   Genes: (HGNC:10606 and (HGNC:3247 or HGNC:5213)) or ((HGNC:3247 or HGNC:5213) and HGNC:82)

350. Beta oxidation of fatty acid
   coenzyme A(4-) + H2O + NAD(1-) + dioxygen + (6Z,9Z,12Z,15Z)-octadecatetraenoyl-CoA(4-) => acetyl-CoA(4-) + C16:4 fatty acyl-coa, derived from C18:4 + hydrogen peroxide + H+ + NADH(2-)  (peroxisome)
   Genes: (HGNC:10606 and HGNC:119 and (HGNC:3247 or HGNC:5213)) or (HGNC:119 and (HGNC:3247 or HGNC:5213) and HGNC:82)

351. Beta oxidation of fatty acid
   C18:5 fatty acyl-coa, derived from C20:5 + coenzyme A(4-) + H2O + NAD(1-) => acetyl-CoA(4-) + C16:4 fatty acyl-coa, derived from C18:4 + H+ + NADH(2-)  (peroxisome)
   Genes: (HGNC:10606 and (HGNC:3247 or HGNC:5213)) or ((HGNC:3247 or HGNC:5213) and HGNC:82)

352. Beta oxidation of long chain fatty acid
   (11Z)-eicosenoyl-CoA(4-) + coenzyme A(4-) + H2O + NAD(1-) + dioxygen => acetyl-CoA(4-) + hydrogen peroxide + H+ + NADH(2-) + oleoyl-CoA(4-)  (peroxisome)
   Genes: (HGNC:10606 and HGNC:119 and (HGNC:3247 or HGNC:5213)) or (HGNC:119 and (HGNC:3247 or HGNC:5213) and HGNC:82)

353. Beta oxidation of long chain fatty acid
   arachidonoyl-CoA(4-) + coenzyme A(4-) + H2O + NAD(1-) + dioxygen => acetyl-CoA(4-) + C18:4 fatty acyl-coa + hydrogen peroxide + H+ + NADH(2-)  (peroxisome)
   Genes: (HGNC:10606 and HGNC:119 and (HGNC:3247 or HGNC:5213)) or (HGNC:119 and (HGNC:3247 or HGNC:5213) and HGNC:82)

354. Beta oxidation of long chain fatty acid
   erucoyl-CoA(4-) + coenzyme A(4-) + H2O + NAD(1-) + dioxygen => acetyl-CoA(4-) + (11Z)-eicosenoyl-CoA(4-) + hydrogen peroxide + H+ + NADH(2-)  (peroxisome)
   Genes: (HGNC:10606 and HGNC:119 and (HGNC:3247 or HGNC:5213)) or (HGNC:119 and (HGNC:3247 or HGNC:5213) and HGNC:82)

355. Beta oxidation of long chain fatty acid
   coenzyme A(4-) + docosa-4,7,10,13,16-pentaenoyl coenzyme A + H2O + NAD(1-) + NADPH(4-) + dioxygen => acetyl-CoA(4-) + arachidonoyl-CoA(4-) + hydrogen peroxide + NADH(2-) + NADP(3-)  (peroxisome)
   Genes: (HGNC:10606 and HGNC:119 and HGNC:2754 and (HGNC:3247 or HGNC:5213)) or (HGNC:119 and HGNC:2754 and (HGNC:3247 or HGNC:5213) and HGNC:82)

356. RE2985
   arachidonoyl-CoA(4-) + dioxygen => 2-trans-cis,cis,cis,cis-4,8,11,14-eicosapentaenoyl-CoA + hydrogen peroxide  (peroxisome)
   Genes: HGNC:119 or HGNC:120 or HGNC:121

357. Beta oxidation of long chain fatty acid
   coenzyme A(4-) + H2O + NAD(1-) + (15Z)-tetracosenoyl-CoA(4-) + dioxygen => acetyl-CoA(4-) + erucoyl-CoA(4-) + hydrogen peroxide + H+ + NADH(2-)  (peroxisome)
   Genes: (HGNC:10606 and HGNC:119 and (HGNC:3247 or HGNC:5213)) or (HGNC:119 and (HGNC:3247 or HGNC:5213) and HGNC:82)

358. fatty acid beta oxidation(C22:6-->C22:5)x
   2,4,7,10,13,16-docosahexenoylcoa + H+ + NADPH(4-) => 3,7,10,13,16-docosapentenoylcoa + NADP(3-)  (peroxisome)
   Genes: HGNC:2754

359. isomerization(C22:5)x
   3,7,10,13,16-docosapentenoylcoa => 2,7,10,13,16-docosapentenoylcoa  (peroxisome)
   Genes: HGNC:14601 or HGNC:3247

360. RE2997
   gamma-linolenoyl-CoA(4-) + dioxygen => 2E,6Z,9Z,12Z-octadecatetraenoyl-CoA + hydrogen peroxide  (peroxisome)
   Genes: HGNC:119 or HGNC:120 or HGNC:121

361. RE2990
   2E,6Z,9Z,12Z-octadecatetraenoyl-CoA + H2O <=> 3(S)-hydroxy-6Z,9Z,12Z-octadecatrienoyl-CoA  (peroxisome)
   Genes: HGNC:3247

362. RE2624
   3alpha,7alpha,12alpha-trihydroxy-5beta-cholestan-26-oyl-CoA <=> (25R)-3alpha,7alpha,12alpha-trihydroxy-5beta-cholestan-26-oyl-CoA(4-) + 4 H+  (peroxisome)
   Genes: HGNC:451

363. RE2986
   trans-2-cis,cis,cis-8,11,14-eicosatetraenoyl-CoA + H2O <=> 3(S)-hydroxy-dihomo-gama-linolenoyl-CoA  (peroxisome)
   Genes: HGNC:3247

364. RE3004
   trans-2-cis-8-tetradecadienoyl-CoA + H2O <=> (3S)-3-hydroxy-cis-8-tetradecenoyl-CoA  (mitochondrion)
   Genes: HGNC:3151 or HGNC:3247 or HGNC:4801 or HGNC:4803

365. RE3192
   4(R),8-dimethyl-trans-2-nonenoyl-CoA + H2O <=> 3(S)-hydroxy-4(R),8-dimethyl-nonanoyl-CoA  (mitochondrion)
   Genes: HGNC:3151 or HGNC:3247 or HGNC:4801 or HGNC:4803

366. RE3247
   3alpha,7alpha,12alpha-trihydroxy-5beta-cholestan-26-oyl-CoA + dioxygen => 3alpha,7alpha,12alpha-trihydroxy-5beta-cholest-24-en-26-oyl-CoA + hydrogen peroxide + 4 H+  (peroxisome)
   Genes: HGNC:119 or HGNC:120 or HGNC:121

367. production of propionylcarnitine
   (R)-carnitine + propionyl-CoA(4-) => coenzyme A(4-) + O-propanoylcarnitine  (cytoplasm)
   Genes: HGNC:18540 or HGNC:2328 or HGNC:2329

368. fatty acid alpha oxidation(2-Hydroxyphytanoyl-CoA)(nad)x
   H2O + NAD(1-) + 2-hydroxyphytanoyl-CoA(4-) => formyl-CoA(4-) + 2 H+ + NADH(2-) + pristanic acid  (peroxisome)
   Genes: HGNC:17856 and HGNC:403

369. fatty acid beta oxidation(C16-->C16OH)m
   FAD + H2O + palmitoyl-CoA(4-) => (S)-3-hydroxypalmitoyl-CoA(4-) + FADH2(2-)  (mitochondrion)
   Genes: HGNC:4801 and HGNC:92

370. (S)-3-Hydroxyhexadecanoyl-CoA:NAD+ oxidoreductase Fatty acid elongation in mitochondria / Fatty acid metabolism EC:1.1.1.211 EC:1.1.1.35
   (S)-3-hydroxypalmitoyl-CoA(4-) + NAD(1-) => 3-oxopalmitoyl-CoA(4-) + H+ + NADH(2-)  (mitochondrion)
   Genes: HGNC:3247 and HGNC:4799 and HGNC:4801

371. transport of 3-hydroxyhexadecanoylcoa from mitochondria into the cytosol
   (S)-3-hydroxypalmitoyl-CoA(4-) [mitochondrion] <=> (S)-3-hydroxypalmitoyl-CoA(4-) [cytoplasm]
   Genes: HGNC:2690

372. fatty acid beta oxidation(C18:2-->C18:2OH)m
   FAD + H2O + linoleoyl-CoA => 3-hydroxyoctadecadienoylcoa + FADH2(2-)  (mitochondrion)
   Genes: HGNC:4801 and HGNC:92

373. transport of 3-hydroxyoctadecadienoyl coa from mitochondria into cytosol
   3-hydroxyoctadecadienoylcoa [mitochondrion] <=> 3-hydroxyoctadecadienoylcoa [cytoplasm]
   Genes: HGNC:2690

374. fatty acid beta oxidation(C22:5-->C22:6)m
   docosa-4,7,10,13,16-pentaenoyl coenzyme A + FAD => 2,4,7,10,13,16-docosahexenoylcoa + FADH2(2-)  (mitochondrion)
   Genes: HGNC:92

375. fatty acid beta oxidation(C22:6-->C22:5)m
   2,4,7,10,13,16-docosahexenoylcoa + H+ + NADPH(4-) => 3,7,10,13,16-docosapentenoylcoa + NADP(3-)  (mitochondrion)
   Genes: HGNC:2753

376. isomerization(C22:5)m
   3,7,10,13,16-docosapentenoylcoa => 2,7,10,13,16-docosapentenoylcoa  (mitochondrion)
   Genes: HGNC:2703

377. fatty acid beta oxidation(C22:5-->C22:6)x
   docosa-4,7,10,13,16-pentaenoyl coenzyme A + dioxygen => 2,4,7,10,13,16-docosahexenoylcoa + hydrogen peroxide  (peroxisome)
   Genes: HGNC:119

378. fatty acid beta oxidation(C22:6-->C22:7)m
   docosahexaenoyl-CoA(4-) + FAD => 2,4,7,10,13,16,19-docosaheptenoylcoa + FADH2(2-)  (mitochondrion)
   Genes: HGNC:92

379. fatty acid beta oxidation(C22:7-->C22:6)m
   2,4,7,10,13,16,19-docosaheptenoylcoa + H+ + NADPH(4-) => 3,7,10,13,16,19-docosahexenoylcoa + NADP(3-)  (mitochondrion)
   Genes: HGNC:2753

380. isomerization(C22:6)m
   3,7,10,13,16,19-docosahexenoylcoa => 2,7,10,13,16,19-docosahexenoylcoa  (mitochondrion)
   Genes: HGNC:2703

381. fatty acid beta oxidation(C5-->C5OH)m
   3-methylbut-2-enoyl-CoA(4-) + H2O + 4 H+ => 3-hydroxyisovaleryl-CoA  (mitochondrion)

382. transport of 3-hydroxyisovalerylcoa from mitochondria into the cytosol
   3-hydroxyisovaleryl-CoA [mitochondrion] <=> 3-hydroxyisovaleryl-CoA [cytoplasm]
   Genes: HGNC:2690

383. fatty acid omega oxidation(w-OHC16-->C16DC)c
   H2O + 2 NAD(1-) + 16-hydroxypalmitate => H+ + hexadecanedioic acid + 2 NADH(2-)  (cytoplasm)
   Genes: HGNC:253 and HGNC:403

384. transport of 2-methylcrotonoyl-CoA into cytosol
   2-methylcrotonoyl-CoA(4-) [mitochondrion] <=> 2-methylcrotonoyl-CoA(4-) [cytoplasm]
   Genes: HGNC:2690

385. transport of (R)-3-hydroxybutanoyl-CoA into cytosol
   (R)-3-hydroxybutanoyl-CoA(4-) [mitochondrion] <=> (R)-3-hydroxybutanoyl-CoA(4-) [cytoplasm]
   Genes: HGNC:2690

386. transport of Decanoate (n-C10:0) into the cell by diffusion
   decanoate [extracellular space] <=> decanoate [cytoplasm]
   Genes: HGNC:10996

387. transport of Decanoate (n-C10:0) into the E.R. by diffusion
   decanoate [cytoplasm] <=> decanoate [endoplasmic reticulum]

388. fatty acid omega oxidation(MC10-->w-OHMC10)er
   decanoate + H+ + NADPH(4-) + dioxygen => H2O + NADP(3-) + w-hydroxydecanoicacid  (endoplasmic reticulum)
   Genes: HGNC:2645 and HGNC:2646

389. transport of w-hydroxydecanoic acid by diffusion
   w-hydroxydecanoicacid [endoplasmic reticulum] <=> w-hydroxydecanoicacid [cytoplasm]

390. fatty acid omega oxidation(w-OHMC10-->DC10)c
   H2O + 2 NAD(1-) + w-hydroxydecanoicacid => 3 H+ + 2 NADH(2-) + sebacic acid  (cytoplasm)
   Genes: HGNC:253 and HGNC:403

391. uptake of docosanoic acid by cells by diffusion
   behenate [extracellular space] <=> behenate [cytoplasm]

392. transport of glutaryl-CoA(5-) from mitochondria into cytosol
   glutaryl-CoA(5-) [mitochondrion] <=> glutaryl-CoA(5-) [cytoplasm]
   Genes: HGNC:2690

393. transport of (S)-3-Hydroxydecanoyl-CoA from mitochondria into the cytosol
   (S)-3-hydroxydecanoyl-CoA(4-) [mitochondrion] <=> (S)-3-hydroxydecanoyl-CoA(4-) [cytoplasm]
   Genes: HGNC:2690

394. transport of Isovaleryl-CoA from mitochondria into cytosol
   isovaleryl-CoA(4-) [mitochondrion] => isovaleryl-CoA(4-) [cytoplasm]
   Genes: HGNC:2690

395. transport of myristoyl carnitine into extra cellular space
   O-tetradecanoyl-L-carnitine [cytoplasm] => O-tetradecanoyl-L-carnitine [extracellular space]

396. Palmitate:CoA ligase (AMP-forming) Fatty acid metabolism EC:6.2.1.3
   ATP(4-) + coenzyme A(4-) + palmitate => AMP(2-) + palmitoyl-CoA(4-) + diphosphate(3-)  (endoplasmic reticulum)
   Genes: HGNC:10996 or HGNC:16496 or HGNC:16526 or HGNC:24174 or HGNC:3569 or HGNC:3570 or HGNC:3571

397. EC:6.2.1.3
   ATP(4-) + coenzyme A(4-) + palmitoleate <=> palmitoleoyl-CoA(4-) + AMP(2-) + diphosphate(3-)  (endoplasmic reticulum)
   Genes: HGNC:10996 or HGNC:16496 or HGNC:16526 or HGNC:24174 or HGNC:3569 or HGNC:3570 or HGNC:3571

398. Palmitoyl-CoA:L-carnitine O-palmitoyltransferase Fatty acid metabolism EC:2.3.1.21
   palmitoleoyl-CoA(4-) + (R)-carnitine <=> coenzyme A(4-) + O-palmitoleoylcarnitine  (endoplasmic reticulum)

399. Palmitoyl-CoA:L-carnitine O-palmitoyltransferase Fatty acid metabolism EC:2.3.1.21
   coenzyme A(4-) + O-palmitoyl-L-carnitine => (R)-carnitine + palmitoyl-CoA(4-)  (endoplasmic reticulum)

400. Palmitoyl-CoA:L-carnitine O-palmitoyltransferase Fatty acid metabolism EC:2.3.1.21
   (R)-carnitine + linoleoyl-CoA <=> coenzyme A(4-) + O-linoelaidylcarnitine  (endoplasmic reticulum)

401. Palmitoyl-CoA:L-carnitine O-palmitoyltransferase Fatty acid metabolism EC:2.3.1.21
   arachidonoyl-CoA(4-) + (R)-carnitine <=> C20:4 carnitine + coenzyme A(4-)  (endoplasmic reticulum)

402. EC:6.2.1.3
   ATP(4-) + coenzyme A(4-) + palmitoleate => AMP(2-) + (E)-hexadec-2-enoyl-CoA(4-) + diphosphate(3-)  (endoplasmic reticulum)
   Genes: HGNC:10996 or HGNC:16496 or HGNC:16526 or HGNC:24174 or HGNC:3569 or HGNC:3570 or HGNC:3571

403. RE3114
   ATP(4-) + coenzyme A(4-) + alpha-linolenate <=> AMP(2-) + alpha-linolenoyl-CoA + diphosphate(3-)  (endoplasmic reticulum)
   Genes: HGNC:10996 or HGNC:16496 or HGNC:16526 or HGNC:3569 or HGNC:3570 or HGNC:3571

404. RE3132
   ATP(4-) + coenzyme A(4-) + all-cis-5,8,11,14,17-icosapentaenoate <=> AMP(2-) + diphosphate(3-) + (5Z,8Z,11Z,14Z,17Z)-icosapentaenoyl-CoA(4-)  (endoplasmic reticulum)
   Genes: HGNC:10996 or HGNC:16496 or HGNC:16526 or HGNC:3569 or HGNC:3570 or HGNC:3571

405. RE3146
   ATP(4-) + coenzyme A(4-) + (6Z,9Z,12Z,15Z,18Z,21Z)-tetracosahexaenoate <=> AMP(2-) + diphosphate(3-) + (6Z,9Z,12Z,15Z,18Z,21Z)-tetracosahexaenoyl-CoA(4-)  (endoplasmic reticulum)
   Genes: HGNC:10996 or HGNC:16496 or HGNC:16526 or HGNC:3569 or HGNC:3570 or HGNC:3571

406. RE3160
   ATP(4-) + coenzyme A(4-) + (6Z,9Z,12Z,15Z,18Z)-tetracosapentaenoate <=> AMP(2-) + diphosphate(3-) + (6Z,9Z,12Z,15Z,18Z)-tetracosapentaenoyl-CoA(4-)  (endoplasmic reticulum)
   Genes: HGNC:10996 or HGNC:16496 or HGNC:16526 or HGNC:3569 or HGNC:3570 or HGNC:3571

407. EC:6.2.1.3
   ATP(4-) + coenzyme A(4-) + stearate => AMP(2-) + diphosphate(3-) + stearoyl-CoA(4-)  (endoplasmic reticulum)
   Genes: HGNC:10996 or HGNC:16496 or HGNC:16526 or HGNC:24174 or HGNC:3569 or HGNC:3570 or HGNC:3571

408. EC:6.2.1.3
   ATP(4-) + coenzyme A(4-) + oleate => AMP(2-) + oleoyl-CoA(4-) + diphosphate(3-)  (endoplasmic reticulum)
   Genes: HGNC:10996 or HGNC:16496 or HGNC:16526 or HGNC:24174 or HGNC:3569 or HGNC:3570 or HGNC:3571

409. EC:6.2.1.3
   ATP(4-) + coenzyme A(4-) + linoleate => AMP(2-) + linoleoyl-CoA + diphosphate(3-)  (endoplasmic reticulum)
   Genes: HGNC:10996 or HGNC:16496 or HGNC:16526 or HGNC:24174 or HGNC:3569 or HGNC:3570 or HGNC:3571

410. EC:6.2.1.3
   ATP(4-) + coenzyme A(4-) + alpha-linolenate => AMP(2-) + gamma-linolenoyl-CoA(4-) + diphosphate(3-)  (endoplasmic reticulum)
   Genes: HGNC:10996 or HGNC:16496 or HGNC:16526 or HGNC:24174 or HGNC:3569 or HGNC:3570 or HGNC:3571

411. EC:6.2.1.3
   ATP(4-) + coenzyme A(4-) + gamma-linolenate => AMP(2-) + gamma-linolenoyl-CoA(4-) + diphosphate(3-)  (endoplasmic reticulum)
   Genes: HGNC:10996 or HGNC:16496 or HGNC:16526 or HGNC:24174 or HGNC:3569 or HGNC:3570 or HGNC:3571

412. EC:6.2.1.3, EC 6.2.1.15
   arachidonate + ATP(4-) + coenzyme A(4-) => AMP(2-) + arachidonoyl-CoA(4-) + diphosphate(3-)  (endoplasmic reticulum)
   Genes: HGNC:10996 or HGNC:16496 or HGNC:16526 or HGNC:24174 or HGNC:3569 or HGNC:3570 or HGNC:3571

413. fatty acid activation(C16DC)er
   ATP(4-) + coenzyme A(4-) + hexadecanedioic acid => AMP(2-) + 2 H+ + hexadecanedioylcoa + diphosphate(3-)  (endoplasmic reticulum)
   Genes: HGNC:16526

414. transport of hexadecanedioyl coa
   hexadecanedioylcoa [endoplasmic reticulum] <=> hexadecanedioylcoa [cytoplasm]
   Genes: HGNC:2690

415. transport of hexadecanedioyl coa
   hexadecanedioylcoa [endoplasmic reticulum] => hexadecanedioylcoa [peroxisome]
   Genes: HGNC:2690

416. Beta oxidation of long chain fatty acid (odd chain)
   undecanoyl-CoA(4-) + coenzyme A(4-) + FAD + H2O + NAD(1-) => acetyl-CoA(4-) + nonanoyl-CoA(4-) + FADH2(2-) + H+ + NADH(2-)  (mitochondrion)
   Genes: (HGNC:4801 and HGNC:4803 and HGNC:88) or (HGNC:4801 and HGNC:4803 and HGNC:89) or (HGNC:4801 and HGNC:4803 and HGNC:92)

417. Beta oxidation of long chain fatty acid (odd chain)
   nonanoyl-CoA(4-) + coenzyme A(4-) + FAD + H2O + NAD(1-) => acetyl-CoA(4-) + heptanoyl-CoA(4-) + FADH2(2-) + H+ + NADH(2-)  (mitochondrion)
   Genes: (HGNC:4801 and HGNC:4803 and HGNC:88) or (HGNC:4801 and HGNC:4803 and HGNC:89) or (HGNC:4801 and HGNC:4803 and HGNC:92)

418. Beta oxidation of long chain fatty acid (odd chain)
   heptanoyl-CoA(4-) + coenzyme A(4-) + FAD + H2O + NAD(1-) => acetyl-CoA(4-) + pentanoyl-CoA(4-) + FADH2(2-) + H+ + NADH(2-)  (mitochondrion)
   Genes: (HGNC:4801 and HGNC:4803 and HGNC:88) or (HGNC:4801 and HGNC:4803 and HGNC:89) or (HGNC:4801 and HGNC:4803 and HGNC:90) or (HGNC:4801 and HGNC:4803 and HGNC:91)

419. Beta oxidation of long chain fatty acid (odd chain)
   pentanoyl-CoA(4-) + coenzyme A(4-) + FAD + H2O + NAD(1-) => acetyl-CoA(4-) + FADH2(2-) + H+ + NADH(2-) + propionyl-CoA(4-)  (mitochondrion)
   Genes: (HGNC:4801 and HGNC:4803 and HGNC:88) or (HGNC:4801 and HGNC:4803 and HGNC:89) or (HGNC:4801 and HGNC:4803 and HGNC:90) or (HGNC:4801 and HGNC:4803 and HGNC:91)

420. Beta oxidation fatty acid
   C12:1 fatty acyl-coa, derived from C18:1 + coenzyme A(4-) + H2O + NAD(1-) => acetyl-CoA(4-) + decanoyl-CoA(4-) + H+ + NADH(2-)  (mitochondrion)
   Genes: (HGNC:14601 and HGNC:4801 and HGNC:4803) or (HGNC:2703 and HGNC:4801 and HGNC:4803)

421. Beta oxidation of fatty acid
   C12:2 fatty acyl-coa, derived from C18:2 + coenzyme A(4-) + H2O + NAD(1-) => acetyl-CoA(4-) + C10:1 fatty acyl-coa, derived from C18:2 + H+ + NADH(2-)  (mitochondrion)
   Genes: (HGNC:14601 and HGNC:4801 and HGNC:4803) or (HGNC:2703 and HGNC:4801 and HGNC:4803)

422. Beta oxidation of long chain fatty acid (odd chain)
   tridecanoyl-CoA(4-) + coenzyme A(4-) + FAD + H2O + NAD(1-) => acetyl-CoA(4-) + undecanoyl-CoA(4-) + FADH2(2-) + H+ + NADH(2-)  (mitochondrion)
   Genes: (HGNC:21497 and HGNC:4801 and HGNC:4803) or (HGNC:4801 and HGNC:4803 and HGNC:88) or (HGNC:4801 and HGNC:4803 and HGNC:89) or (HGNC:4801 and HGNC:4803 and HGNC:92)

423. Beta oxidation fatty acid
   C14:1 fatty acyl-coa, derived from C18:1 + coenzyme A(4-) + FAD + H2O + NAD(1-) => acetyl-CoA(4-) + C12:1 fatty acyl-coa, derived from C18:1 + FADH2(2-) + H+ + NADH(2-)  (mitochondrion)
   Genes: (HGNC:21497 and HGNC:4801 and HGNC:4803) or (HGNC:4801 and HGNC:4803 and HGNC:88) or (HGNC:4801 and HGNC:4803 and HGNC:89) or (HGNC:4801 and HGNC:4803 and HGNC:92)

424. Beta oxidation of fatty acid
   C14:2 fatty acyl-coa, derived from C18:2 + coenzyme A(4-) + FAD + H2O + NAD(1-) => acetyl-CoA(4-) + C12:2 fatty acyl-coa, derived from C18:2 + FADH2(2-) + H+ + NADH(2-)  (mitochondrion)
   Genes: (HGNC:21497 and HGNC:4801 and HGNC:4803) or (HGNC:4801 and HGNC:4803 and HGNC:88) or (HGNC:4801 and HGNC:4803 and HGNC:89) or (HGNC:4801 and HGNC:4803 and HGNC:92)

425. Beta oxidation of long chain fatty acid (odd chain)
   coenzyme A(4-) + FAD + H2O + NAD(1-) + pentadecanoyl Coenzyme A => acetyl-CoA(4-) + tridecanoyl-CoA(4-) + FADH2(2-) + H+ + NADH(2-)  (mitochondrion)
   Genes: (HGNC:21497 and HGNC:4801 and HGNC:4803) or (HGNC:4801 and HGNC:4803 and HGNC:88) or (HGNC:4801 and HGNC:4803 and HGNC:89) or (HGNC:4801 and HGNC:4803 and HGNC:92)

426. Beta oxidation of long chain fatty acid
   coenzyme A(4-) + FAD + H2O + NAD(1-) + palmitoyl-CoA(4-) => acetyl-CoA(4-) + FADH2(2-) + H+ + NADH(2-) + myristoyl-CoA(4-)  (mitochondrion)
   Genes: (HGNC:21497 and HGNC:4801 and HGNC:4803) or (HGNC:4801 and HGNC:4803 and HGNC:88) or (HGNC:4801 and HGNC:4803 and HGNC:89) or (HGNC:4801 and HGNC:4803 and HGNC:92)

427. Beta oxidation fatty acid
   C16:1 fatty acyl-coa, derived from C18:1 + coenzyme A(4-) + FAD + H2O + NAD(1-) => acetyl-CoA(4-) + C14:1 fatty acyl-coa, derived from C18:1 + FADH2(2-) + H+ + NADH(2-)  (mitochondrion)
   Genes: (HGNC:21497 and HGNC:4801 and HGNC:4803) or (HGNC:4801 and HGNC:4803 and HGNC:88) or (HGNC:4801 and HGNC:4803 and HGNC:89) or (HGNC:4801 and HGNC:4803 and HGNC:92)

428. Beta oxidation of fatty acid
   C16:2 fatty acyl-coa, derived from C18:2 + coenzyme A(4-) + FAD + H2O + NAD(1-) => acetyl-CoA(4-) + C14:2 fatty acyl-coa, derived from C18:2 + FADH2(2-) + H+ + NADH(2-)  (mitochondrion)
   Genes: (HGNC:21497 and HGNC:4801 and HGNC:4803) or (HGNC:4801 and HGNC:4803 and HGNC:88) or (HGNC:4801 and HGNC:4803 and HGNC:89) or (HGNC:4801 and HGNC:4803 and HGNC:92)

429. Beta oxidation of fatty acid
   C16:2 fatty acyl-coa, derived from C18:2 + coenzyme A(4-) + FAD + H2O + NAD(1-) => acetyl-CoA(4-) + C14:2 fatty acyl-coa, derived from C18:3 + FADH2(2-) + H+ + NADH(2-)  (mitochondrion)
   Genes: (HGNC:21497 and HGNC:4801 and HGNC:4803) or (HGNC:4801 and HGNC:4803 and HGNC:88) or (HGNC:4801 and HGNC:4803 and HGNC:89) or (HGNC:4801 and HGNC:4803 and HGNC:92)

430. Beta oxidation of fatty acid
   C16:3 fatty acyl-coa, derived from C18:3 + coenzyme A(4-) + FAD + H2O + NAD(1-) => acetyl-CoA(4-) + C14:3 fatty acyl-coa, derived from C18:3 + FADH2(2-) + H+ + NADH(2-)  (mitochondrion)
   Genes: (HGNC:21497 and HGNC:4801 and HGNC:4803) or (HGNC:4801 and HGNC:4803 and HGNC:88) or (HGNC:4801 and HGNC:4803 and HGNC:89) or (HGNC:4801 and HGNC:4803 and HGNC:92)

431. Beta oxidation of long chain fatty acid (odd chain)
   coenzyme A(4-) + FAD + H2O + heptadecanoyl coa + NAD(1-) => acetyl-CoA(4-) + FADH2(2-) + H+ + NADH(2-) + pentadecanoyl Coenzyme A  (mitochondrion)
   Genes: (HGNC:21497 and HGNC:4801 and HGNC:4803) or (HGNC:4801 and HGNC:4803 and HGNC:88) or (HGNC:4801 and HGNC:4803 and HGNC:89) or (HGNC:4801 and HGNC:4803 and HGNC:92)

432. Beta oxidation fatty acid
   coenzyme A(4-) + FAD + H2O + NAD(1-) + trans-2-octadecenoyl-CoA => acetyl-CoA(4-) + C16:1 fatty acyl-coa, derived from C18:1 + FADH2(2-) + H+ + NADH(2-)  (mitochondrion)
   Genes: (HGNC:21497 and HGNC:4801 and HGNC:4803) or (HGNC:4801 and HGNC:4803 and HGNC:88) or (HGNC:4801 and HGNC:4803 and HGNC:89) or (HGNC:4801 and HGNC:4803 and HGNC:92)

433. Beta oxidation of fatty acid
   coenzyme A(4-) + FAD + H2O + linoelaidyl coenzyme A + NAD(1-) => acetyl-CoA(4-) + C16:2 fatty acyl-coa, derived from C18:2 + FADH2(2-) + H+ + NADH(2-)  (mitochondrion)
   Genes: (HGNC:21497 and HGNC:4801 and HGNC:4803) or (HGNC:4801 and HGNC:4803 and HGNC:88) or (HGNC:4801 and HGNC:4803 and HGNC:89) or (HGNC:4801 and HGNC:4803 and HGNC:92)

434. Beta oxidation of fatty acid
   coenzyme A(4-) + FAD + H2O + linoleoyl-CoA + NAD(1-) => acetyl-CoA(4-) + C16:2 fatty acyl-coa, derived from C18:2 + FADH2(2-) + H+ + NADH(2-)  (mitochondrion)
   Genes: (HGNC:21497 and HGNC:4801 and HGNC:4803) or (HGNC:4801 and HGNC:4803 and HGNC:88) or (HGNC:4801 and HGNC:4803 and HGNC:89) or (HGNC:4801 and HGNC:4803 and HGNC:92)

435. Beta oxidation of fatty acid
   coenzyme A(4-) + FAD + H2O + alpha-linolenoyl-CoA + NAD(1-) => acetyl-CoA(4-) + C16:3 fatty acyl-coa, derived from C18:3 + FADH2(2-) + H+ + NADH(2-)  (mitochondrion)
   Genes: (HGNC:21497 and HGNC:4801 and HGNC:4803) or (HGNC:4801 and HGNC:4803 and HGNC:88) or (HGNC:4801 and HGNC:4803 and HGNC:89) or (HGNC:4801 and HGNC:4803 and HGNC:92)

436. Beta oxidation of long chain fatty acid
   coenzyme A(4-) + docosa-4,7,10,13,16-pentaenoyl coenzyme A + FAD + H2O + NAD(1-) + NADPH(4-) => acetyl-CoA(4-) + arachidonoyl-CoA(4-) + FADH2(2-) + NADH(2-) + NADP(3-)  (mitochondrion)
   Genes: (HGNC:14601 and HGNC:21497 and HGNC:2753 and HGNC:4801 and HGNC:4803) or (HGNC:14601 and HGNC:2753 and HGNC:30211 and HGNC:4801 and HGNC:4803) or (HGNC:14601 and HGNC:2753 and HGNC:4801 and HGNC:4803 and HGNC:88) or (HGNC:14601 and HGNC:2753 and HGNC:4801 and HGNC:4803 and HGNC:92) or (HGNC:21497 and HGNC:2703 and HGNC:2753 and HGNC:4801 and HGNC:4803) or (HGNC:2703 and HGNC:2753 and HGNC:30211 and HGNC:4801 and HGNC:4803) or (HGNC:2703 and HGNC:2753 and HGNC:4801 and HGNC:4803 and HGNC:88) or (HGNC:2703 and HGNC:2753 and HGNC:4801 and HGNC:4803 and HGNC:92)

Subsystem: Fatty acid oxidation